EMBL GEMs Lautropia mirabilis ATCC 51599: Xylan Metabolism
Organism: Lautropia mirabilis ATCC 51599
4 reactions and 1 gene.
The model file names no subsystems; reactions are grouped by the subsystem or pathway that their identifiers have in BiGG, VMH, KEGG or MetaCyc, so a group may be only a fragment of its pathway.

- H2O + Xylan (4 backbone units, 1 glcur side chain) <=> D-Glucuronate + Xylotetraose in the cytosol. Alpha-glucuronidase, de-branching xylan, no gene assigned.
- 3 H2O + Xylotetraose <=> 4 D-Xylose in the cytosol. Exo-xylosidase, encoded by EL249_RS03265.
- 2 H2O + Xylotriose <=> 3 D-Xylose in the cytosol. Exo-xylosidase, encoded by EL249_RS03265.
- H2O + Xylobiose <=> 2 D-Xylose in the cytosol. Exo-xylosidase, encoded by EL249_RS03265.